# Cardiolipin Biosynthesis CL(i-13:0/a-25:0/i-15:0/i-15:0)[rac] (SMP0372572)

Organism: Homo sapiens
Category: Metabolite Pathway / Metabolic

## Summary
Cardiolipin (CL) is an important component of the inner mitochondrial membrane where it constitutes about 20% of the total lipid composition. It is essential for the optimal function of numerous enzymes that are involved in mitochondrial energy metabolism (Wikipedia). Cardiolipin biosynthesis occurs mainly in the mitochondria, but there also exists an alternative synthesis route for CDP-diacylglycerol that takes place in the endoplasmic reticulum. This second route may supplement this pathway. All membrane-localized enzymes are coloured dark green in the image. First, dihydroxyacetone phosphate (or glycerone phosphate) from glycolysis is used by the cytosolic enzyme glycerol-3-phosphate dehydrogenase [NAD(+)] to synthesize sn-glycerol 3-phosphate. Second, the mitochondrial outer membrane enzyme glycerol-3-phosphate acyltransferase esterifies an acyl-group to the sn-1 position of sn-glycerol 3-phosphate to form 1-acyl-sn-glycerol 3-phosphate (lysophosphatidic acid or LPA). Third, the enzyme 1-acyl-sn-glycerol-3-phosphate acyltransferase converts LPA into phosphatidic acid (PA or 1,2-diacyl-sn-glycerol 3-phosphate) by esterifying an acyl-group to the sn-2 position of the glycerol backbone. PA is then transferred to the inner mitochondrial membrane to continue cardiolipin synthesis. Fourth, magnesium-dependent phosphatidate cytidylyltransferase catalyzes the conversion of PA into CDP-diacylglycerol. Fifth, CDP-diacylglycerol--glycerol-3-phosphate 3-phosphatidyltransferase synthesizes phosphatidylglycerophosphate (PGP). Sixth, phosphatidylglycerophosphatase and protein-tyrosine phosphatase dephosphorylates PGP to form phosphatidylglycerol (PG). Last, cardiolipin synthase catalyzes the synthesis of cardiolipin by transferring a phosphatidyl group from a second CDP-diacylglycerol to PG. It requires a divalent metal cation cofactor.

## Proteins
Glycerol-3-phosphate dehydrogenase [NAD(+)], cytoplasmic (GPD1, P21695); 1-Acyl-sn-glycerol-3-phosphate acyltransferase epsilon (AGPAT5, Q9NUQ2); Phosphatidate cytidylyltransferase 2 (CDS2, O95674); CDP-diacylglycerol--glycerol-3-phosphate 3-phosphatidyltransferase, mitochondrial (PGS1, Q32NB8); Phosphatidylglycerophosphatase and protein-tyrosine phosphatase 1 (PTPMT1, Q8WUK0); Cardiolipin synthase (CRLS1, Q9UJA2); Glycerol-3-phosphate acyltransferase

## Genes in the diagram
GPAM

## Metabolites
Anteisopentacosanoyl-CoA; CDP-DG(i-13:0/a-25:0); CDP-DG(i-15:0/i-15:0); Coenzyme A; Cytidine monophosphate; Cytidine triphosphate; Dihydroxyacetone phosphate; Glycerol 3-phosphate; Hydrogen Ion; Isotridecanoyl-CoA; LysoPA(i-13:0/0:0); NAD; NADH; PA(i-13:0/a-25:0); PG(16:0/16:0); PGP(i-13:0/a-25:0); Phosphate; Pyrophosphate; Water

## Reactions among these elements
1. Dihydroxyacetone phosphate + NADH => Glycerol 3-phosphate + NAD; enzyme: Glycerol-3-phosphate dehydrogenase [NAD(+)], cytoplasmic (GPD1)
2. Isotridecanoyl-CoA + Glycerol 3-phosphate => Coenzyme A + LysoPA(i-13:0/0:0); enzyme: Glycerol-3-phosphate acyltransferase (GPAM)
3. LysoPA(i-13:0/0:0) + Anteisopentacosanoyl-CoA => PA(i-13:0/a-25:0) + Coenzyme A; enzyme: 1-Acyl-sn-glycerol-3-phosphate acyltransferase epsilon (AGPAT5)
4. Cytidine triphosphate + PA(i-13:0/a-25:0) => Pyrophosphate + CDP-DG(i-13:0/a-25:0); enzyme: Phosphatidate cytidylyltransferase 2 (CDS2)
5. CDP-DG(i-13:0/a-25:0) + Glycerol 3-phosphate => PGP(i-13:0/a-25:0) + Cytidine monophosphate; enzyme: CDP-diacylglycerol--glycerol-3-phosphate 3-phosphatidyltransferase, mitochondrial (PGS1)

## References
PMID 16678169, PMID 21173190, PMID 22409430, PMID 16460752, PMID 24549054, PMID 7772607, PMID 14702039, PMID 17974005